Pathway: Biosynthesis of nucleotide sugars - Synechococcus sp. WH 8109
KEGG pathway syh01250
Organism: Synechococcus sp. WH 8109 (Prokaryotes > Bacteria > Cyanobacteriota > Synechococcus)
Projected from a reference pathway through KEGG orthologs, so not all of it need apply to this organism.
Class: Pathway map

[UDP-MurNAc biosynthesis, Fru-6P => UDP-MurNAc (module M00995, complete in this genome)]
(1) D-Fructose 6-phosphate => D-Glucosamine 6-phosphate. L-Glutamine + D-Fructose 6-phosphate <=> L-Glutamate + D-Glucosamine 6-phosphate (R00768, EC 2.6.1.16). Catalysed by glutamine---fructose-6-phosphate transaminase (isomerizing): glmS (Syncc8109_0151).
(2) D-Glucosamine 6-phosphate => alpha-D-Glucosamine 1-phosphate. alpha-D-Glucosamine 1-phosphate <=> D-Glucosamine 6-phosphate (R02060, EC 5.4.2.10). Catalysed by phosphoglucosamine mutase: Syncc8109_0276.
(3) alpha-D-Glucosamine 1-phosphate => N-Acetyl-alpha-D-glucosamine 1-phosphate. Acetyl-CoA + alpha-D-Glucosamine 1-phosphate <=> CoA + N-Acetyl-alpha-D-glucosamine 1-phosphate (R05332, EC 2.3.1.157). Catalysed by bifunctional UDP-N-acetylglucosamine pyrophosphorylase / glucosamine-1-phosphate N-acetyltransferase: glmU (Syncc8109_1559).
(4) N-Acetyl-alpha-D-glucosamine 1-phosphate => UDP-N-acetyl-alpha-D-glucosamine. UTP + N-Acetyl-alpha-D-glucosamine 1-phosphate <=> Diphosphate + UDP-N-acetyl-alpha-D-glucosamine (R00416, EC 2.7.7.23). Catalysed by bifunctional UDP-N-acetylglucosamine pyrophosphorylase / glucosamine-1-phosphate N-acetyltransferase: glmU.
(5) UDP-N-acetyl-alpha-D-glucosamine => UDP-N-acetyl-3-(1-carboxyvinyl)-D-glucosamine. Phosphoenolpyruvate + UDP-N-acetyl-alpha-D-glucosamine <=> UDP-N-acetyl-3-(1-carboxyvinyl)-D-glucosamine + Orthophosphate (R00660, EC 2.5.1.7). Catalysed by UDP-N-acetylglucosamine 1-carboxyvinyltransferase: murA (Syncc8109_1865).
(6) UDP-N-acetyl-3-(1-carboxyvinyl)-D-glucosamine => UDP-N-acetylmuramate. UDP-N-acetylmuramate + NAD+ <=> UDP-N-acetyl-3-(1-carboxyvinyl)-D-glucosamine + NADH + H+ (R03191, EC 1.3.1.98). Catalysed by UDP-N-acetylmuramate dehydrogenase: murB (Syncc8109_0027). Alternatively: UDP-N-acetylmuramate + NADP+ <=> UDP-N-acetyl-3-(1-carboxyvinyl)-D-glucosamine + NADPH + H+ (R03192, EC 1.3.1.98). Catalysed by UDP-N-acetylmuramate dehydrogenase: murB.

[dTDP-L-Rha biosynthesis, Glc-1P => dTDP-L-Rha (module M00793, complete in this genome)]
(1) D-Glucose 1-phosphate => dTDP-glucose. dTTP + D-Glucose 1-phosphate <=> Diphosphate + dTDP-glucose (R02328, EC 2.7.7.24). Catalysed by glucose-1-phosphate thymidylyltransferase: rmlA (Syncc8109_2125).
(2) dTDP-glucose => dTDP-4-oxo-6-deoxy-D-glucose. dTDP-glucose <=> dTDP-4-oxo-6-deoxy-D-glucose + H2O (R06513, EC 4.2.1.46). Catalysed by dTDP-glucose 4,6-dehydratase: rfbB (Syncc8109_2128).
(3) dTDP-4-oxo-6-deoxy-D-glucose <=> dTDP-4-dehydro-beta-L-rhamnose (R06514, EC 5.1.3.13). Catalysed by dTDP-4-dehydrorhamnose 3,5-epimerase: rfbC (Syncc8109_2126).
(4) dTDP-4-dehydro-beta-L-rhamnose => dTDP-L-rhamnose. dTDP-L-rhamnose + NADP+ <=> dTDP-4-dehydro-beta-L-rhamnose + NADPH + H+ (R02777, EC 1.1.1.133). Catalysed by dTDP-4-dehydrorhamnose reductase: rfbD (Syncc8109_2127).

[UDP-Glc biosynthesis, Glc => UDP-Glc (module M00549, complete in this genome)]
(1) alpha-D-Glucose => alpha-D-Glucose 6-phosphate. ATP + alpha-D-Glucose <=> ADP + alpha-D-Glucose 6-phosphate (R01786, EC 2.7.1.2). Catalysed by glucokinase: Syncc8109_1658; glucokinase: Syncc8109_1665.
(2) alpha-D-Glucose 6-phosphate => D-Glucose 1-phosphate. D-Glucose 1-phosphate <=> alpha-D-Glucose 6-phosphate (R00959, EC 5.4.2.2). Catalysed by phosphoglucomutase: pgm (Syncc8109_2381).
(3) D-Glucose 1-phosphate => UDP-glucose. Reaction R00289. No gene is listed for this step.

[UDP-GlcA/GalA biosynthesis, UDP-Glc => UDP-GlcA => UDP-GalA (module M00999, complete in this genome)]
(1) UDP-glucose => UDP-glucuronate. UDP-glucose + H2O + 2 NAD+ <=> UDP-glucuronate + 2 NADH + 2 H+ (R00286, EC 1.1.1.22). Catalysed by UDPglucose 6-dehydrogenase: ugd (Syncc8109_0188).
(2) UDP-glucuronate <=> UDP-D-galacturonate (R01385, EC 5.1.3.6). Catalysed by UDP-glucuronate 4-epimerase: Syncc8109_0189.

[GDP-Man biosynthesis, Fru-6P => GDP-Man (module M01000, partly present)]
(1) D-Fructose 6-phosphate <=> D-Mannose 6-phosphate. D-Mannose 6-phosphate <=> D-Fructose 6-phosphate (R00772, EC 5.3.1.8). Catalysed by mannose-6-phosphate isomerase: Syncc8109_0978; mannose-1-phosphate guanylyltransferase / mannose-6-phosphate isomerase: manC (Syncc8109_0152).
(2) D-Mannose 6-phosphate => D-Mannose 1-phosphate. Reaction R01818. No gene is listed for this step.
(3) D-Mannose 1-phosphate => GDP-mannose. GTP + D-Mannose 1-phosphate <=> Diphosphate + GDP-mannose (R00885, EC 2.7.7.13). Catalysed by mannose-1-phosphate guanylyltransferase: Syncc8109_2513; mannose-1-phosphate guanylyltransferase / mannose-6-phosphate isomerase: manC.

[Further reactions]
* 1,6-Anhydro-N-acetyl-beta-muramate => N-Acetylmuramic acid 6-phosphate. ATP + 1,6-Anhydro-N-acetyl-beta-muramate + H2O <=> ADP + N-Acetylmuramic acid 6-phosphate (R12755, EC 2.7.1.170). Catalysed by anhydro-N-acetylmuramic acid kinase: Syncc8109_2397.
* UDP-glucuronate => UDP-D-xylose. UDP-glucuronate <=> UDP-D-xylose + CO2 (R01384, EC 4.1.1.35). Catalysed by UDP-glucuronate decarboxylase: Syncc8109_0187.
* UDP-N-acetyl-alpha-D-glucosamine <=> UDP-N-acetyl-D-mannosamine (R00420, EC 5.1.3.14). Catalysed by UDP-N-acetylglucosamine 2-epimerase (non-hydrolysing): nfrC (Syncc8109_0699).
* UDP-glucose <=> UDP-alpha-D-galactose (R00291, EC 5.1.3.2). Catalysed by UDP-glucose 4-epimerase: galE (Syncc8109_0185).
* D-Glucose 1-phosphate => ADP-glucose. ATP + D-Glucose 1-phosphate <=> Diphosphate + ADP-glucose (R00948, EC 2.7.7.27). Catalysed by glucose-1-phosphate adenylyltransferase: glgC (Syncc8109_1436).
* alpha-D-Glucose 6-phosphate <=> D-Fructose 6-phosphate (R13199, EC 5.3.1.9). Catalysed by glucose-6-phosphate isomerase: pgi (Syncc8109_1284).
* UDP-glucose => UDP-6-sulfoquinovose. UDP-glucose + Sulfite <=> UDP-6-sulfoquinovose + H2O (R05775, EC 3.13.1.1). Catalysed by UDP-sulfoquinovose synthase: sqdB (Syncc8109_0057).
* D-Fructose => D-Fructose 6-phosphate. ATP + D-Fructose <=> ADP + D-Fructose 6-phosphate (R00760, EC 2.7.1.4). Catalysed by fructokinase: Syncc8109_0123.

[Modules complete in this genome]
* UDP-Glc biosynthesis, Glc => UDP-Glc (M00549)
* dTDP-L-Rha biosynthesis, Glc-1P => dTDP-L-Rha (M00793)
* UDP-GlcNAc biosynthesis, prokaryotes, Fru-6P => UDP-GlcNAc (M00909)
* UDP-MurNAc biosynthesis, Fru-6P => UDP-MurNAc (M00995)
* UDP-GlcA/GalA biosynthesis, UDP-Glc => UDP-GlcA => UDP-GalA (M00999)
